Path2Models BMID000000142324: Aminobenzoate degradation
Organism: Borrelia garinii BgVir
1 reaction and 1 gene.
The model assigns no subsystems; reactions are grouped by the KEGG pathway of their KEGG reaction, so a group may be only a fragment of its pathway. Arrows are two-way because the pipeline did not curate directions.

1. Benzoyl phosphate phosphohydrolase (MNXR59251_i), EC 3.6.1.7
   H2O + Benzoyl phosphate <-> 2 H(+) + benzoate + phosphate  (intracellular)
   Genes: KK9_RS04230 [KK9_2001]